Escherichia coli str. K-12 substr. MG1655 merged with RP_model_1_1 (brsynth/rptools): metacyc:L-leucine biosynthesis
Organism: Escherichia coli K-12
4 reactions and 5 genes.
The model file names no subsystems; reactions are grouped by the subsystem or pathway that their identifiers have in BiGG, VMH, KEGG or MetaCyc, so a group may be only a fragment of its pathway.

reaction | equation | compartment | EC | gene rule | PMID
RCB2E3D7A | 2-isopropylmaleate + H2O <-> (2R,3S)-3-isopropylmalate | cytoplasm | 4.2.1.33 | LEUC_ECOLI and LEUD_ECOLI | -
R632A298A | NAD(+) + (2R,3S)-3-isopropylmalate -> H(+) + NADH + (2S)-2-isopropyl-3-oxosuccinate | cytoplasm | 1.1.1.85 | LEU3_ECOLI | -
R8F26F3B4 | H(+) + (2S)-2-isopropyl-3-oxosuccinate -> CO2 + 4-methyl-2-oxopentanoate | cytoplasm | 1.1.1.85 | LEU3_ECOLI | -
R39997F27 | 4-methyl-2-oxopentanoate + L-glutamate -> L-leucine + 2-oxoglutarate | cytoplasm | 2.6.1.42, 2.6.1.6, 2.6.1.67 | ILVE_ECOLI or TYRB_ECOLI | -